Aminoacyl-tRNA biosynthesis in an organism or community that the file does not name
Subsystem of Model Exported from COBRA Toolbox (emilpaulitz/PCM), a genome-scale metabolic model of an organism or community that the file does not name. It holds 21 reactions and 15 genes.

- Adenosine 5-triphosphate + L-Alanine + tRNA(Ala) → Diphosphate, Pyrophosphate + Adenosine 5-monophosphate + L-Alanyl-tRNA in the chloroplast. L-alanine:tRNA(Ala) ligase (AMP-forming) (EC 6.1.1.7), encoded by At5g22800. KEGG R03038; MetaNetX MNXR147980. Imported from aragem model, gpr from Uniprot
- Adenosine 5-triphosphate + Cysteine + tRNA(Cys) ⇌ Diphosphate, Pyrophosphate + Adenosine 5-monophosphate + L-Cysteinyl-tRNA(Cys) in the chloroplast. L-Cysteine:tRNA(Cys) ligase (AMP-forming) (EC 6.1.1.16), encoded by At2g31170. KEGG R03650; MetaNetX MNXR153295.
- Adenosine 5-triphosphate + L-Methionine + tRNA(Met) ⇌ Diphosphate, Pyrophosphate + Adenosine 5-monophosphate + L-Methionyl-tRNA in the chloroplast. L-Methionine:tRNAMet ligase (AMP-forming) (EC 6.1.1.10), encoded by At3g55400. KEGG R03659; MetaNetX MNXR145598.
- Adenosine 5-triphosphate + L-Isoleucine + tRNA(Ile) ⇌ Diphosphate, Pyrophosphate + Adenosine 5-monophosphate + L-Isoleucyl-tRNA(Ile) in the chloroplast. L-Isoleucine:tRNA(Ile) ligase (AMP-forming) (EC 6.1.1.5), encoded by At5g49030. KEGG R03656; MetaNetX MNXR145293.
- Adenosine 5-triphosphate + L-Valine + tRNA(Val) ⇌ Diphosphate, Pyrophosphate + Adenosine 5-monophosphate + L-Valyl-tRNA(Val) in the chloroplast. L-Valine:tRNAVal ligase (AMP-forming) (EC 6.1.1.9), encoded by At5g16715. KEGG R03665; MetaNetX MNXR146737.
- Adenosine 5-triphosphate + L-Tryptophan + tRNA(Trp) ⇌ Diphosphate, Pyrophosphate + Adenosine 5-monophosphate + L-Tryptophanyl-tRNA(Trp) in the chloroplast. L-Tryptophan -tRNA(Trp) ligase (AMP-forming) (EC 6.1.1.2), encoded by At2g25840. KEGG R03664; MetaNetX MNXR146602.
- Adenosine 5-triphosphate + Glutamine + tRNA(Gln) ⇌ Diphosphate, Pyrophosphate + Adenosine 5-monophosphate + Glutaminyl-tRNA in the chloroplast. L-glutamine:tRNA(Gln) ligase (AMP-forming) (EC 6.1.1.18), no gene assigned. KEGG R03652; MetaNetX MNXR145061.
- Adenosine 5-triphosphate + L-Histidine + tRNA(His) ⇌ Diphosphate, Pyrophosphate + Adenosine 5-monophosphate + L-Histidyl-tRNA(His) in the chloroplast. L-histidine:tRNA(His) ligase (AMP-forming) (EC 6.1.1.21), no gene assigned. KEGG R03655; MetaNetX MNXR145211.
- Adenosine 5-triphosphate + L-Leucine + tRNA(Leu) ⇌ Diphosphate, Pyrophosphate + Adenosine 5-monophosphate + L-Leucyl-tRNA in the chloroplast. L-leucine:tRNA(Leu) ligase (AMP-forming) (EC 6.1.1.4), no gene assigned. KEGG R03657; MetaNetX MNXR145430.
- Adenosine 5-triphosphate + Phenylalanine + tRNA(Phe) ⇌ Diphosphate, Pyrophosphate + Adenosine 5-monophosphate + L-Phenylalanyl-tRNA(Phe) in the chloroplast. L-phenylalanine:tRNA(Ala) ligase (AMP-forming) (EC 6.1.1.20), no gene assigned. KEGG R03660; MetaNetX MNXR145999.
- Adenosine 5-triphosphate + L-Threonine + tRNA(Thr) ⇌ Diphosphate, Pyrophosphate + Adenosine 5-monophosphate + L-Threonyl-tRNA(Thr) in the chloroplast. L-threonine:tRNA(Thr) ligase (AMP-forming) (EC 6.1.1.3), no gene assigned. KEGG R03663; MetaNetX MNXR146546.
- Adenosine 5-triphosphate + L-Arginine + tRNA(Arg) → Diphosphate, Pyrophosphate + Adenosine 5-monophosphate + L-Arginyl-tRNA(Arg) in the chloroplast. L-arginine:tRNA(Arg) ligase (AMP-forming) (EC 6.1.1.19), encoded by At4g26300. KEGG R03646; MetaNetX MNXR153018. Imported from aragem model, gpr from Uniprot
- Adenosine 5-triphosphate + Glycine + tRNA(Gly) → Diphosphate, Pyrophosphate + Adenosine 5-monophosphate + Glycyl-tRNA(Gly) in the chloroplast. glycine:tRNA(Gly) ligase (AMP-forming) (EC 6.1.1.14), encoded by At3g48110. KEGG R03654; MetaNetX MNXR145097. Imported from aragem model, gpr from Uniprot
- Adenosine 5-triphosphate + Serine + tRNA(Ser) → Diphosphate, Pyrophosphate + Adenosine 5-monophosphate + L-Seryl-tRNA(Ser) in the chloroplast. L-serine:tRNA(Ser) ligase (AMP-forming) (EC 6.1.1.11), encoded by At1g11870. KEGG R03662; MetaNetX MNXR146417. Imported from aragem model, gpr from Uniprot
- Adenosine 5-triphosphate + Lysine + tRNA(Lys) → Diphosphate, Pyrophosphate + Adenosine 5-monophosphate + L-Lysyl-tRNA in the chloroplast. L-lysine:tRNALys ligase (AMP-forming) (EC 6.1.1.6), encoded by At3g13490. KEGG R03658; MetaNetX MNXR145483. Imported from aragem model, gpr from Uniprot
- Adenosine 5-triphosphate + L-Asparagine + tRNA(Asn) → Diphosphate, Pyrophosphate + Adenosine 5-monophosphate + L-Asparaginyl-tRNA(Asn) in the chloroplast. L-asparagine:tRNA(Asn) ligase (AMP-forming) (EC 6.1.1.22), encoded by At4g17300. KEGG R03648; MetaNetX MNXR153028. Imported from aragem model, gpr from Uniprot
- Adenosine 5-triphosphate + Aspartate + tRNA(Asp) → Diphosphate, Pyrophosphate + Adenosine 5-monophosphate + L-Aspartyl-tRNA(Asp) in the chloroplast. L-aspartate:tRNA(Asp) ligase (AMP-forming) (EC 6.1.1.12, 6.1.1.23), encoded by At4g33760. KEGG R05577; MetaNetX MNXR153040. Imported from aragem model, gpr from Uniprot
- Adenosine 5-triphosphate + L-Tyrosine + tRNA(Tyr) → Diphosphate, Pyrophosphate + Adenosine 5-monophosphate + L-Tyrosyl-tRNA(Tyr) in the chloroplast. L-tyrosine:tRNA(Tyr) ligase (AMP-forming) (EC 6.1.1.1), encoded by At3g02660. KEGG R02918; MetaNetX MNXR146616. Imported from aragem model, gpr from Uniprot
- Adenosine 5-triphosphate + L-Proline + tRNA(Pro) → Diphosphate, Pyrophosphate + Adenosine 5-monophosphate + L-Prolyl-tRNA(Pro) in the chloroplast. L-proline:tRNA(Pro) ligase (AMP-forming) (EC 6.1.1.15), encoded by At5g52520. KEGG R03661; MetaNetX MNXR146135. Imported from aragem model, gpr from Uniprot
- Adenosine 5-triphosphate + Glutamate + tRNA(Gln) → Diphosphate, Pyrophosphate + Adenosine 5-monophosphate + L-Glutamyl-tRNA(Gln) in the chloroplast. L-glutamate:tRNA(Gln) ligase (AMP-forming) (EC 6.1.1.24), no gene assigned. KEGG R03651; MetaNetX MNXR145085. Evidence and GPR from Uniprot or BRENDA
- H2O, water + Adenosine 5-triphosphate + Glutamine + L-Glutamyl-tRNA(Gln) → Adenosine 5-diphosphate + Orthophosphate + Glutamate + H+, proton + Glutaminyl-tRNA in the chloroplast. Glu-tRNA(Gln):L-glutamine amido-ligase (ADP-forming) (EC 6.3.5.7), encoded by At3g25660. KEGG R03905; MetaNetX MNXR145056. Evidence and GPR from Uniprot or BRENDA